Pathway: Metabolic pathways - Vibrio aestuarianus 08_114_4T3 (part 1 of 2)
KEGG pathway vaes01100
Organism: Vibrio aestuarianus 08_114_4T3 (Prokaryotes > Bacteria > other Gammaproteobacteria > Vibrionales)
Genes are placed on KEGG's reference pathway by orthology. The organism may not use every step.
Only part of this genome's gene assignments is listed here.
Class: Pathway map

Glutathione biosynthesis, glutamate => glutathione (module M00118, complete in this genome)
1) L-Glutamate <=> gamma-L-Glutamyl-L-cysteine. ATP + L-Glutamate + L-Cysteine <=> ADP + Orthophosphate + gamma-L-Glutamyl-L-cysteine (R00894, EC 6.3.2.2). Catalysed by glutamate---cysteine ligase: gshA (MCL31_04415).
2) gamma-L-Glutamyl-L-cysteine <=> Glutathione. ATP + gamma-L-Glutamyl-L-cysteine + Glycine <=> ADP + Orthophosphate + Glutathione (R00497, EC 6.3.2.3). Catalysed by glutathione synthase: gshB (MCL31_04985).

Dissimilatory nitrate reduction, nitrate => ammonia (module M00530, complete in this genome)
1) Nitrate <=> Nitrite. Nitrite + Acceptor + H2O <=> Nitrate + Reduced acceptor (R00798, EC 1.7.99.-). Catalysed by nitrate reductase (cytochrome): napA (MCL31_17665). Alternatively: 2 Ferrocytochrome + Nitrate <=> 2 Ferricytochrome + Nitrite + H2O (R03071, EC 1.9.6.1). Catalysed by nitrate reductase (cytochrome): napA.
2) Nitrite <=> Ammonia. Reaction R00787 or R05712.

Proline degradation, proline => glutamate (module M00970, complete in this genome)
1) L-Proline <=> (S)-1-Pyrroline-5-carboxylate. L-Proline + Quinone <=> (S)-1-Pyrroline-5-carboxylate + Hydroquinone (R01253, EC 1.5.5.2). Catalysed by RHH-type transcriptional regulator, proline utilization regulon repressor / proline dehydrogenase / delta 1-pyrroline-5-carboxylate dehydrogenase: putA (MCL31_16210).
2) (S)-1-Pyrroline-5-carboxylate <=> L-Glutamate 5-semialdehyde. L-Glutamate 5-semialdehyde <=> (S)-1-Pyrroline-5-carboxylate + H2O (R03314). Non-enzymatic.
3) L-Glutamate 5-semialdehyde <=> L-Glutamate. L-Glutamate 5-semialdehyde + NADP+ + H2O <=> L-Glutamate + NADPH + H+ (R13148, EC 1.2.1.88). Catalysed by RHH-type transcriptional regulator, proline utilization regulon repressor / proline dehydrogenase / delta 1-pyrroline-5-carboxylate dehydrogenase: putA.

UDP-GlcNAc biosynthesis, prokaryotes, Fru-6P => UDP-GlcNAc (module M00909, complete in this genome)
1) D-Fructose 6-phosphate <=> D-Glucosamine 6-phosphate. Reaction R00768.
2) D-Glucosamine 6-phosphate <=> alpha-D-Glucosamine 1-phosphate. Reaction R02060.
3) alpha-D-Glucosamine 1-phosphate <=> N-Acetyl-alpha-D-glucosamine 1-phosphate. Acetyl-CoA + alpha-D-Glucosamine 1-phosphate <=> CoA + N-Acetyl-alpha-D-glucosamine 1-phosphate (R05332, EC 2.3.1.157). Catalysed by bifunctional UDP-N-acetylglucosamine pyrophosphorylase / glucosamine-1-phosphate N-acetyltransferase: glmU (MCL31_06950).
4) N-Acetyl-alpha-D-glucosamine 1-phosphate <=> UDP-N-acetyl-alpha-D-glucosamine. UTP + N-Acetyl-alpha-D-glucosamine 1-phosphate <=> Diphosphate + UDP-N-acetyl-alpha-D-glucosamine (R00416, EC 2.7.7.23). Catalysed by bifunctional UDP-N-acetylglucosamine pyrophosphorylase / glucosamine-1-phosphate N-acetyltransferase: glmU.

beta-Oxidation (module M00087, partly present)
1) Palmitoyl-CoA <=> trans-Hexadec-2-enoyl-CoA. Reaction R01279.
2) trans-Hexadec-2-enoyl-CoA <=> (S)-3-Hydroxyhexadecanoyl-CoA. (S)-3-Hydroxyhexadecanoyl-CoA <=> trans-Hexadec-2-enoyl-CoA + H2O (R04738, EC 4.2.1.17). Catalysed by 3-hydroxyacyl-CoA dehydrogenase / enoyl-CoA hydratase / 3-hydroxybutyryl-CoA epimerase: fadJ (MCL31_02080).
3) (S)-3-Hydroxyhexadecanoyl-CoA <=> 3-Oxopalmitoyl-CoA. (S)-3-Hydroxyhexadecanoyl-CoA + NAD+ <=> 3-Oxopalmitoyl-CoA + NADH + H+ (R04737, EC 1.1.1.35). Catalysed by 3-hydroxyacyl-CoA dehydrogenase / enoyl-CoA hydratase / 3-hydroxybutyryl-CoA epimerase: fadJ.
4) 3-Oxopalmitoyl-CoA <=> Tetradecanoyl-CoA + Acetyl-CoA. Tetradecanoyl-CoA + Acetyl-CoA <=> CoA + 3-Oxopalmitoyl-CoA (R03991, EC 2.3.1.16). Catalysed by acetyl-CoA acyltransferase: fadI (MCL31_02085), fadA (MCL31_06975).
5) Tetradecanoyl-CoA <=> trans-Tetradec-2-enoyl-CoA. Reaction R03990.
6) trans-Tetradec-2-enoyl-CoA <=> (S)-3-Hydroxytetradecanoyl-CoA. (S)-3-Hydroxytetradecanoyl-CoA <=> trans-Tetradec-2-enoyl-CoA + H2O (R04740, EC 4.2.1.17). Catalysed by 3-hydroxyacyl-CoA dehydrogenase / enoyl-CoA hydratase / 3-hydroxybutyryl-CoA epimerase: fadJ.
7) (S)-3-Hydroxytetradecanoyl-CoA <=> 3-Oxotetradecanoyl-CoA. (S)-3-Hydroxytetradecanoyl-CoA + NAD+ <=> 3-Oxotetradecanoyl-CoA + NADH (R04739, EC 1.1.1.35). Catalysed by 3-hydroxyacyl-CoA dehydrogenase / enoyl-CoA hydratase / 3-hydroxybutyryl-CoA epimerase: fadJ.
8) 3-Oxotetradecanoyl-CoA <=> Lauroyl-CoA + Acetyl-CoA. Lauroyl-CoA + Acetyl-CoA <=> CoA + 3-Oxotetradecanoyl-CoA (R03858, EC 2.3.1.16). Catalysed by acetyl-CoA acyltransferase: fadI, fadA.
9) Lauroyl-CoA <=> 2-trans-Dodecenoyl-CoA. Reaction R03857.
10) 2-trans-Dodecenoyl-CoA <=> (S)-3-Hydroxydodecanoyl-CoA. (S)-3-Hydroxydodecanoyl-CoA <=> 2-trans-Dodecenoyl-CoA + H2O (R04170, EC 4.2.1.17). Catalysed by 3-hydroxyacyl-CoA dehydrogenase / enoyl-CoA hydratase / 3-hydroxybutyryl-CoA epimerase: fadJ.
11) (S)-3-Hydroxydodecanoyl-CoA <=> 3-Oxododecanoyl-CoA. (S)-3-Hydroxydodecanoyl-CoA + NAD+ <=> 3-Oxododecanoyl-CoA + NADH + H+ (R04741, EC 1.1.1.35). Catalysed by 3-hydroxyacyl-CoA dehydrogenase / enoyl-CoA hydratase / 3-hydroxybutyryl-CoA epimerase: fadJ.
12) 3-Oxododecanoyl-CoA <=> Decanoyl-CoA + Acetyl-CoA. Decanoyl-CoA + Acetyl-CoA <=> CoA + 3-Oxododecanoyl-CoA (R04742, EC 2.3.1.16). Catalysed by acetyl-CoA acyltransferase: fadI, fadA.
13) Decanoyl-CoA <=> trans-Dec-2-enoyl-CoA. Reaction R04754.
14) trans-Dec-2-enoyl-CoA <=> (S)-Hydroxydecanoyl-CoA. (S)-Hydroxydecanoyl-CoA <=> trans-Dec-2-enoyl-CoA + H2O (R04744, EC 4.2.1.17). Catalysed by 3-hydroxyacyl-CoA dehydrogenase / enoyl-CoA hydratase / 3-hydroxybutyryl-CoA epimerase: fadJ.
15) (S)-Hydroxydecanoyl-CoA <=> 3-Oxodecanoyl-CoA. Reaction R04743.
16) 3-Oxodecanoyl-CoA <=> Octanoyl-CoA + Acetyl-CoA. Octanoyl-CoA + Acetyl-CoA <=> CoA + 3-Oxodecanoyl-CoA (R03778, EC 2.3.1.16). Catalysed by acetyl-CoA acyltransferase: fadI, fadA.
17) Octanoyl-CoA <=> trans-Oct-2-enoyl-CoA. Reaction R03777.
18) trans-Oct-2-enoyl-CoA <=> (S)-3-Hydroxyoctanoyl-CoA. (S)-3-Hydroxyoctanoyl-CoA <=> trans-Oct-2-enoyl-CoA + H2O (R04746, EC 4.2.1.17). Catalysed by 3-hydroxyacyl-CoA dehydrogenase / enoyl-CoA hydratase / 3-hydroxybutyryl-CoA epimerase: fadJ.
19) (S)-3-Hydroxyoctanoyl-CoA <=> 3-Oxooctanoyl-CoA. (S)-3-Hydroxyoctanoyl-CoA + NAD+ <=> 3-Oxooctanoyl-CoA + NADH + H+ (R04745, EC 1.1.1.35). Catalysed by 3-hydroxyacyl-CoA dehydrogenase / enoyl-CoA hydratase / 3-hydroxybutyryl-CoA epimerase: fadJ.
20) 3-Oxooctanoyl-CoA <=> Hexanoyl-CoA + Acetyl-CoA. Hexanoyl-CoA + Acetyl-CoA <=> CoA + 3-Oxooctanoyl-CoA (R04747, EC 2.3.1.16). Catalysed by acetyl-CoA acyltransferase: fadI, fadA.
21) Hexanoyl-CoA <=> trans-Hex-2-enoyl-CoA. Reaction R04751.
22) trans-Hex-2-enoyl-CoA <=> (S)-Hydroxyhexanoyl-CoA. (S)-Hydroxyhexanoyl-CoA <=> trans-Hex-2-enoyl-CoA + H2O (R04749, EC 4.2.1.17). Catalysed by 3-hydroxyacyl-CoA dehydrogenase / enoyl-CoA hydratase / 3-hydroxybutyryl-CoA epimerase: fadJ.
23) (S)-Hydroxyhexanoyl-CoA <=> 3-Oxohexanoyl-CoA. (S)-Hydroxyhexanoyl-CoA + NAD+ <=> 3-Oxohexanoyl-CoA + NADH + H+ (R04748, EC 1.1.1.35). Catalysed by 3-hydroxyacyl-CoA dehydrogenase / enoyl-CoA hydratase / 3-hydroxybutyryl-CoA epimerase: fadJ.
24) 3-Oxohexanoyl-CoA <=> Butanoyl-CoA + Acetyl-CoA. Acetyl-CoA + Butanoyl-CoA <=> CoA + 3-Oxohexanoyl-CoA (R01177, EC 2.3.1.16). Catalysed by acetyl-CoA acyltransferase: fadI, fadA.
25) Butanoyl-CoA <=> Crotonoyl-CoA. Reaction R01175.
26) Crotonoyl-CoA <=> (S)-3-Hydroxybutanoyl-CoA. (S)-3-Hydroxybutanoyl-CoA <=> Crotonoyl-CoA + H2O (R03026, EC 4.2.1.17). Catalysed by 3-hydroxyacyl-CoA dehydrogenase / enoyl-CoA hydratase / 3-hydroxybutyryl-CoA epimerase: fadJ.
27) (S)-3-Hydroxybutanoyl-CoA <=> Acetoacetyl-CoA. (S)-3-Hydroxybutanoyl-CoA + NAD+ <=> Acetoacetyl-CoA + NADH + H+ (R01975, EC 1.1.1.35). Catalysed by 3-hydroxyacyl-CoA dehydrogenase / enoyl-CoA hydratase / 3-hydroxybutyryl-CoA epimerase: fadJ.
28) Acetoacetyl-CoA <=> Acetyl-CoA. 2 Acetyl-CoA <=> CoA + Acetoacetyl-CoA (R00238, EC 2.3.1.16). Catalysed by acetyl-CoA acyltransferase: fadI, fadA.

Methionine biosynthesis, aspartate => homoserine => methionine (module M00017, partly present)
1) L-Aspartate <=> 4-Phospho-L-aspartate. ATP + L-Aspartate <=> ADP + 4-Phospho-L-aspartate (R00480, EC 2.7.2.4). Catalysed by aspartate kinase: lysC (MCL31_05430); bifunctional aspartokinase / homoserine dehydrogenase 1: thrA (MCL31_09870).
2) 4-Phospho-L-aspartate <=> L-Aspartate 4-semialdehyde. Reaction R02291.
3) L-Aspartate 4-semialdehyde <=> L-Homoserine. L-Homoserine + NAD+ <=> L-Aspartate 4-semialdehyde + NADH + H+ (R01773, EC 1.1.1.3). Catalysed by bifunctional aspartokinase / homoserine dehydrogenase 1: thrA. Alternatively: L-Homoserine + NADP+ <=> L-Aspartate 4-semialdehyde + NADPH + H+ (R01775, EC 1.1.1.3). Catalysed by bifunctional aspartokinase / homoserine dehydrogenase 1: thrA.
4) L-Homoserine <=> O-Succinyl-L-homoserine. Reaction R01777.
5) O-Succinyl-L-homoserine <=> L-Cystathionine. Reaction R03260.
6) From the product of step 3: L-Homoserine <=> O-Phospho-L-homoserine. ATP + L-Homoserine <=> ADP + O-Phospho-L-homoserine (R01771, EC 2.7.1.39). Catalysed by homoserine kinase: thrB (MCL31_09875).
7) O-Phospho-L-homoserine <=> L-Cystathionine. Reaction R13363.
8) L-Cystathionine <=> L-Homocysteine. Reaction R01286.
9) L-Homocysteine <=> L-Methionine. 5-Methyltetrahydropteroyltri-L-glutamate + L-Homocysteine <=> Tetrahydropteroyltri-L-glutamate + L-Methionine (R04405, EC 2.1.1.14). Catalysed by 5-methyltetrahydropteroyltriglutamate--homocysteine methyltransferase: metE (MCL31_12635).

Heme biosynthesis, plants and bacteria, glutamate => heme (module M00121, partly present)
1) L-Glutamate <=> L-Glutamyl-tRNA(Glu). tRNA(Glu) + L-Glutamate + ATP <=> L-Glutamyl-tRNA(Glu) + Diphosphate + AMP (R05578, EC 6.1.1.17). Catalysed by glutamyl-tRNA synthetase: gltX (MCL31_10835).
2) L-Glutamyl-tRNA(Glu) <=> (S)-4-Amino-5-oxopentanoate. L-Glutamyl-tRNA(Glu) + NADPH + H+ <=> (S)-4-Amino-5-oxopentanoate + tRNA(Glu) + NADP+ (R04109, EC 1.2.1.70). Catalysed by glutamyl-tRNA reductase: hemA (MCL31_11060).
3) (S)-4-Amino-5-oxopentanoate <=> 5-Aminolevulinate. Reaction R02272.
4) 5-Aminolevulinate <=> Porphobilinogen. Reaction R00036.
5) Porphobilinogen <=> Hydroxymethylbilane. 4 Porphobilinogen + H2O <=> Hydroxymethylbilane + 4 Ammonia (R00084, EC 2.5.1.61). Catalysed by hydroxymethylbilane synthase: hemC (MCL31_06490).
6) Hydroxymethylbilane <=> Uroporphyrinogen III. Reaction R03165.
7) Uroporphyrinogen III <=> Coproporphyrinogen III. Uroporphyrinogen III <=> Coproporphyrinogen III + 4 CO2 (R03197, EC 4.1.1.37). Catalysed by uroporphyrinogen decarboxylase: hemE (MCL31_05835).
8) Coproporphyrinogen III <=> Protoporphyrinogen IX. Coproporphyrinogen III + 2 S-Adenosyl-L-methionine <=> Protoporphyrinogen IX + 2 CO2 + 2 L-Methionine + 2 5'-Deoxyadenosine (R06895, EC 1.3.98.3). Catalysed by oxygen-independent coproporphyrinogen III oxidase: hemN (MCL31_07355).
9) Protoporphyrinogen IX <=> Protoporphyrin. Reaction R03222 or R09489 or R12605.
10) Protoporphyrin <=> Heme. Reaction R00310.

Tyrosine biosynthesis, chorismate => HPP => tyrosine (module M00025, partly present)
1) Chorismate <=> Prephenate (R01715, EC 5.4.99.5). Catalysed by chorismate mutase / prephenate dehydrogenase: tyrA (MCL31_03730).
2) Prephenate <=> 3-(4-Hydroxyphenyl)pyruvate. Prephenate + NAD+ <=> 3-(4-Hydroxyphenyl)pyruvate + CO2 + NADH + H+ (R01728, EC 1.3.1.12). Catalysed by chorismate mutase / prephenate dehydrogenase: tyrA.
3) 3-(4-Hydroxyphenyl)pyruvate <=> L-Tyrosine. L-Tyrosine + 2-Oxoglutarate <=> 3-(4-Hydroxyphenyl)pyruvate + L-Glutamate (R00734, EC 2.6.1.9). Catalysed by histidinol-phosphate aminotransferase: hisC (MCL31_01080).

Ornithine biosynthesis, glutamate => ornithine (module M00028, partly present)
1) L-Glutamate <=> N-Acetyl-L-glutamate. Acetyl-CoA + L-Glutamate <=> CoA + N-Acetyl-L-glutamate (R00259, EC 2.3.1.1). Catalysed by amino-acid N-acetyltransferase: argA (MCL31_10305).
2) N-Acetyl-L-glutamate <=> N-Acetyl-L-glutamate 5-phosphate. ATP + N-Acetyl-L-glutamate <=> ADP + N-Acetyl-L-glutamate 5-phosphate (R02649, EC 2.7.2.8). Catalysed by acetylglutamate kinase: argB (MCL31_08475).
3) N-Acetyl-L-glutamate 5-phosphate <=> N-Acetyl-L-glutamate 5-semialdehyde. N-Acetyl-L-glutamate 5-semialdehyde + Orthophosphate + NADP+ <=> N-Acetyl-L-glutamate 5-phosphate + NADPH + H+ (R03443, EC 1.2.1.38). Catalysed by N-acetyl-gamma-glutamyl-phosphate reductase: argC (MCL31_08470).
4) N-Acetyl-L-glutamate 5-semialdehyde <=> N-Acetylornithine. Reaction R02283.
5) N-Acetylornithine <=> L-Ornithine. Reaction R00669 or R02282.

CMP-KDO biosynthesis, ribulose-5P => CMP-KDO (module M00063, partly present)
1) D-Ribulose 5-phosphate <=> D-Arabinose 5-phosphate. Reaction R01530.
2) D-Arabinose 5-phosphate <=> 3-Deoxy-D-manno-octulosonate 8-phosphate. Reaction R03254.
3) 3-Deoxy-D-manno-octulosonate 8-phosphate <=> 3-Deoxy-D-manno-octulosonate. 3-Deoxy-D-manno-octulosonate 8-phosphate + H2O <=> 3-Deoxy-D-manno-octulosonate + Orthophosphate (R03350, EC 3.1.3.45). Catalysed by 3-deoxy-D-manno-octulosonate 8-phosphate phosphatase (KDO 8-P phosphatase): kdsC (MCL31_09030).
4) 3-Deoxy-D-manno-octulosonate <=> CMP-3-deoxy-D-manno-octulosonate. CTP + 3-Deoxy-D-manno-octulosonate <=> Diphosphate + CMP-3-deoxy-D-manno-octulosonate (R03351, EC 2.7.7.38). Catalysed by 3-deoxy-manno-octulosonate cytidylyltransferase (CMP-KDO synthetase): kdsB (MCL31_01515).

Pentose phosphate pathway, oxidative phase, glucose-6P => ribulose-5P (module M00006, partly present)
1) beta-D-Glucose 6-phosphate <=> D-Glucono-1,5-lactone 6-phosphate. Reaction R02736 or R10907.
2) D-Glucono-1,5-lactone 6-phosphate <=> 6-Phospho-D-gluconate. Reaction R02035.
3) 6-Phospho-D-gluconate <=> D-Ribulose 5-phosphate. 6-Phospho-D-gluconate + NADP+ <=> D-Ribulose 5-phosphate + CO2 + NADPH + H+ (R01528, EC 1.1.1.44). Catalysed by 6-phosphogluconate dehydrogenase: gnd (MCL31_15300). Alternatively: 6-Phospho-D-gluconate + NAD+ <=> D-Ribulose 5-phosphate + CO2 + NADH + H+ (R10221, EC 1.1.1.343). Catalysed by 6-phosphogluconate dehydrogenase: gnd.

Further reactions
- Acetyl-[acyl-carrier protein] + Malonyl-[acyl-carrier protein] <=> Acetoacetyl-[acp]. Acetyl-[acyl-carrier protein] + Malonyl-[acyl-carrier protein] <=> Acetoacetyl-[acp] + CO2 + Acyl-carrier protein (R04355, EC 2.3.1.41). Catalysed by 3-oxoacyl-[acyl-carrier-protein] synthase I: fabB (MCL31_11435).
- (3R)-3-Hydroxybutanoyl-[acyl-carrier protein] <=> But-2-enoyl-[acyl-carrier protein]. (3R)-3-Hydroxybutanoyl-[acyl-carrier protein] <=> But-2-enoyl-[acyl-carrier protein] + H2O (R04428, EC 4.2.1.59). Catalysed by 3-hydroxyacyl-[acyl-carrier protein] dehydratase / trans-2-decenoyl-[acyl-carrier protein] isomerase: fabA (MCL31_00035).
- Butyryl-[acp] + Malonyl-[acyl-carrier protein] <=> 3-Oxohexanoyl-[acp]. Butyryl-[acp] + Malonyl-[acyl-carrier protein] <=> 3-Oxohexanoyl-[acp] + CO2 + Acyl-carrier protein (R04952, EC 2.3.1.41). Catalysed by 3-oxoacyl-[acyl-carrier-protein] synthase I: fabB.
- (3R)-3-Hydroxyhexanoyl-[acyl-carrier protein] <=> trans-Hex-2-enoyl-[acp]. (3R)-3-Hydroxyhexanoyl-[acyl-carrier protein] <=> trans-Hex-2-enoyl-[acp] + H2O (R04954, EC 4.2.1.59). Catalysed by 3-hydroxyacyl-[acyl-carrier protein] dehydratase / trans-2-decenoyl-[acyl-carrier protein] isomerase: fabA.
- Hexanoyl-[acp] + Malonyl-[acyl-carrier protein] <=> 3-Oxooctanoyl-[acp]. Hexanoyl-[acp] + Malonyl-[acyl-carrier protein] <=> 3-Oxooctanoyl-[acp] + CO2 + Acyl-carrier protein (R04957, EC 2.3.1.41). Catalysed by 3-oxoacyl-[acyl-carrier-protein] synthase I: fabB.
- (3R)-3-Hydroxyoctanoyl-[acyl-carrier protein] <=> trans-Oct-2-enoyl-[acp]. (3R)-3-Hydroxyoctanoyl-[acyl-carrier protein] <=> trans-Oct-2-enoyl-[acp] + H2O (R04537, EC 4.2.1.59). Catalysed by 3-hydroxyacyl-[acyl-carrier protein] dehydratase / trans-2-decenoyl-[acyl-carrier protein] isomerase: fabA.
- Octanoyl-[acp] + Malonyl-[acyl-carrier protein] <=> 3-Oxodecanoyl-[acp]. Octanoyl-[acp] + Malonyl-[acyl-carrier protein] <=> 3-Oxodecanoyl-[acp] + CO2 + Acyl-carrier protein (R04960, EC 2.3.1.41). Catalysed by 3-oxoacyl-[acyl-carrier-protein] synthase I: fabB.
- (3R)-3-Hydroxydecanoyl-[acyl-carrier protein] <=> trans-Dec-2-enoyl-[acp]. (3R)-3-Hydroxydecanoyl-[acyl-carrier protein] <=> trans-Dec-2-enoyl-[acp] + H2O (R04535, EC 4.2.1.59). Catalysed by 3-hydroxyacyl-[acyl-carrier protein] dehydratase / trans-2-decenoyl-[acyl-carrier protein] isomerase: fabA.
- Decanoyl-[acp] + Malonyl-[acyl-carrier protein] <=> 3-Oxododecanoyl-[acp]. Decanoyl-[acp] + Malonyl-[acyl-carrier protein] <=> 3-Oxododecanoyl-[acp] + CO2 + Acyl-carrier protein (R04963, EC 2.3.1.41). Catalysed by 3-oxoacyl-[acyl-carrier-protein] synthase I: fabB.
- (3R)-3-Hydroxydodecanoyl-[acyl-carrier protein] <=> trans-Dodec-2-enoyl-[acp]. (3R)-3-Hydroxydodecanoyl-[acyl-carrier protein] <=> trans-Dodec-2-enoyl-[acp] + H2O (R04965, EC 4.2.1.59). Catalysed by 3-hydroxyacyl-[acyl-carrier protein] dehydratase / trans-2-decenoyl-[acyl-carrier protein] isomerase: fabA.
- Dodecanoyl-[acyl-carrier protein] + Malonyl-[acyl-carrier protein] <=> 3-Oxotetradecanoyl-[acp]. Dodecanoyl-[acyl-carrier protein] + Malonyl-[acyl-carrier protein] <=> 3-Oxotetradecanoyl-[acp] + CO2 + Acyl-carrier protein (R04726, EC 2.3.1.41). Catalysed by 3-oxoacyl-[acyl-carrier-protein] synthase I: fabB.
- (3R)-3-Hydroxytetradecanoyl-[acyl-carrier protein] <=> trans-Tetradec-2-enoyl-[acp]. (3R)-3-Hydroxytetradecanoyl-[acyl-carrier protein] <=> trans-Tetradec-2-enoyl-[acp] + H2O (R04568, EC 4.2.1.59). Catalysed by 3-hydroxyacyl-[acyl-carrier protein] dehydratase / trans-2-decenoyl-[acyl-carrier protein] isomerase: fabA.
- Tetradecanoyl-[acp] + Malonyl-[acyl-carrier protein] <=> 3-Oxohexadecanoyl-[acp]. Tetradecanoyl-[acp] + Malonyl-[acyl-carrier protein] <=> 3-Oxohexadecanoyl-[acp] + CO2 + Acyl-carrier protein (R04968, EC 2.3.1.41). Catalysed by 3-oxoacyl-[acyl-carrier-protein] synthase I: fabB.
- (3R)-3-Hydroxypalmitoyl-[acyl-carrier protein] <=> trans-Hexadec-2-enoyl-[acp]. (3R)-3-Hydroxypalmitoyl-[acyl-carrier protein] <=> trans-Hexadec-2-enoyl-[acp] + H2O (R04544, EC 4.2.1.59). Catalysed by 3-hydroxyacyl-[acyl-carrier protein] dehydratase / trans-2-decenoyl-[acyl-carrier protein] isomerase: fabA.
- Acetyl-CoA <=> Malonyl-CoA. ATP + Acetyl-CoA + HCO3- <=> ADP + Orthophosphate + Malonyl-CoA (R00742, EC 6.4.1.2). Catalysed by acetyl-CoA carboxylase, biotin carboxylase subunit: accC (MCL31_08095); acetyl-CoA carboxylase carboxyl transferase subunit beta: accD (MCL31_02495).
- 3-Hydroxypropionyl-CoA <=> Propenoyl-CoA. 3-Hydroxypropionyl-CoA <=> Propenoyl-CoA + H2O (R03045, EC 4.2.1.17). Catalysed by 3-hydroxyacyl-CoA dehydrogenase / enoyl-CoA hydratase / 3-hydroxybutyryl-CoA epimerase: fadJ.
- Succinate <=> Fumarate. Quinone + Succinate <=> Hydroquinone + Fumarate (R02164, EC 1.3.5.1). Catalysed by succinate dehydrogenase flavoprotein subunit: frdA (MCL31_08425); succinate dehydrogenase subunit C: frdC (MCL31_08415); succinate dehydrogenase subunit D: frdD (MCL31_08410).
- Acetaldehyde <=> Acetyl-CoA. Acetaldehyde + CoA + NAD+ <=> Acetyl-CoA + NADH + H+ (R00228, EC 1.2.1.10). Catalysed by acetaldehyde dehydrogenase / alcohol dehydrogenase: adhE (MCL31_11845).
- 3-Oxo-OPC8-CoA <=> OPC6-CoA. OPC6-CoA + Acetyl-CoA <=> CoA + 3-Oxo-OPC8-CoA (R07891, EC 2.3.1.16). Catalysed by acetyl-CoA acyltransferase: fadI, fadA.
- 3-Oxo-OPC6-CoA <=> OPC4-CoA. OPC4-CoA + Acetyl-CoA <=> CoA + 3-Oxo-OPC6-CoA (R07895, EC 2.3.1.16). Catalysed by acetyl-CoA acyltransferase: fadI, fadA.
- 3-Oxo-OPC4-CoA <=> (+)-7-Isojasmonic acid CoA. (+)-7-Isojasmonic acid CoA + Acetyl-CoA <=> CoA + 3-Oxo-OPC4-CoA (R07899, EC 2.3.1.16). Catalysed by acetyl-CoA acyltransferase: fadI, fadA.
- Phosphoenolpyruvate <=> Oxaloacetate. Orthophosphate + Oxaloacetate <=> H2O + Phosphoenolpyruvate + CO2 (R00345, EC 4.1.1.31). Catalysed by phosphoenolpyruvate carboxylase: ppc (MCL31_08460).
- Succinate <=> Succinyl-CoA. ATP + Succinate + CoA <=> ADP + Orthophosphate + Succinyl-CoA (R00405, EC 6.2.1.5). Catalysed by succinyl-CoA synthetase alpha subunit: sucD (MCL31_11555); succinyl-CoA synthetase beta subunit: sucC (MCL31_11550).
- Isocitrate <=> cis-Aconitate. Isocitrate <=> cis-Aconitate + H2O (R01900, EC 4.2.1.3). Catalysed by aconitate hydratase 2 / 2-methylisocitrate dehydratase: acnB (MCL31_04195).
- cis-Aconitate <=> Citrate. Citrate <=> cis-Aconitate + H2O (R01325, EC 4.2.1.3). Catalysed by aconitate hydratase 2 / 2-methylisocitrate dehydratase: acnB.
- 2-Oxoglutarate <=> L-Glutamate. L-Glutamate + NADP+ + H2O <=> 2-Oxoglutarate + Ammonia + NADPH + H+ (R00248, EC 1.4.1.13). Catalysed by glutamate synthase (NADPH) large chain: gltB (MCL31_09820).
- D-Glyceraldehyde 3-phosphate <=> Glycerone phosphate (R01015, EC 5.3.1.1). Catalysed by triosephosphate isomerase (TIM): tpiA (MCL31_08340).
- 7,8-Dihydroneopterin <=> 6-(Hydroxymethyl)-7,8-dihydropterin. 7,8-Dihydroneopterin <=> Glycolaldehyde + 6-(Hydroxymethyl)-7,8-dihydropterin (R03504, EC 4.1.2.25). Catalysed by 7,8-dihydroneopterin aldolase/epimerase/oxygenase: folB (MCL31_04590).
- 6-(Hydroxymethyl)-7,8-dihydropterin <=> 6-Hydroxymethyl-7,8-dihydropterin diphosphate. ATP + 6-(Hydroxymethyl)-7,8-dihydropterin <=> AMP + 6-Hydroxymethyl-7,8-dihydropterin diphosphate (R03503, EC 2.7.6.3). Catalysed by 2-amino-4-hydroxy-6-hydroxymethyldihydropteridine diphosphokinase: folK (MCL31_04235).
- 6-(Hydroxymethyl)-7,8-dihydropterin <=> Dihydropteroate. 6-(Hydroxymethyl)-7,8-dihydropterin + 4-Aminobenzoate <=> Dihydropteroate + H2O (R03066, EC 2.5.1.15). Catalysed by dihydropteroate synthase: folP (MCL31_04015).
- 6-Hydroxymethyl-7,8-dihydropterin diphosphate <=> Dihydropteroate. 6-Hydroxymethyl-7,8-dihydropterin diphosphate + 4-Aminobenzoate <=> Diphosphate + Dihydropteroate (R03067, EC 2.5.1.15). Catalysed by dihydropteroate synthase: folP.
- L-Methionine <=> S-Adenosyl-L-methionine. Orthophosphate + Diphosphate + S-Adenosyl-L-methionine <=> ATP + L-Methionine + H2O (R00177, EC 2.5.1.6). Catalysed by S-adenosylmethionine synthetase: metK (MCL31_04965).
- 5'-Methylthioadenosine <=> 5-Methylthio-D-ribose. 5'-Methylthioadenosine + H2O <=> Adenine + 5-Methylthio-D-ribose (R01401, EC 3.2.2.9). Catalysed by adenosylhomocysteine nucleosidase: mtnN (MCL31_09805).
- 5-Phospho-alpha-D-ribose 1-diphosphate + L-Glutamine <=> 5-Phosphoribosylamine. 5-Phosphoribosylamine + Diphosphate + L-Glutamate <=> L-Glutamine + 5-Phospho-alpha-D-ribose 1-diphosphate + H2O (R01072, EC 2.4.2.14). Catalysed by amidophosphoribosyltransferase: purF (MCL31_02475).
- 5'-Phosphoribosyl-N-formylglycinamide <=> 2-(Formamido)-N1-(5'-phosphoribosyl)acetamidine. ATP + 5'-Phosphoribosyl-N-formylglycinamide + L-Glutamine + H2O <=> ADP + Orthophosphate + 2-(Formamido)-N1-(5'-phosphoribosyl)acetamidine + L-Glutamate (R04463, EC 6.3.5.3). Catalysed by phosphoribosylformylglycinamidine synthase: purL (MCL31_03065).
- 2-(Formamido)-N1-(5'-phosphoribosyl)acetamidine <=> Aminoimidazole ribotide. ATP + 2-(Formamido)-N1-(5'-phosphoribosyl)acetamidine <=> ADP + Orthophosphate + Aminoimidazole ribotide (R04208, EC 6.3.3.1). Catalysed by phosphoribosylformylglycinamidine cyclo-ligase: purM (MCL31_10775).
- 1-(5'-Phosphoribosyl)-5-amino-4-imidazolecarboxamide <=> 1-(5'-Phosphoribosyl)-5-formamido-4-imidazolecarboxamide. 10-Formyltetrahydrofolate + 1-(5'-Phosphoribosyl)-5-amino-4-imidazolecarboxamide <=> Tetrahydrofolate + 1-(5'-Phosphoribosyl)-5-formamido-4-imidazolecarboxamide (R04560, EC 2.1.2.3). Catalysed by phosphoribosylaminoimidazolecarboxamide formyltransferase / IMP cyclohydrolase: purH (MCL31_08020).
- 1-(5'-Phosphoribosyl)-5-formamido-4-imidazolecarboxamide <=> IMP. IMP + H2O <=> 1-(5'-Phosphoribosyl)-5-formamido-4-imidazolecarboxamide (R01127, EC 3.5.4.10). Catalysed by phosphoribosylaminoimidazolecarboxamide formyltransferase / IMP cyclohydrolase: purH.
- Pyruvate <=> (S)-2-Acetolactate. (S)-2-Acetolactate + CO2 <=> 2 Pyruvate (R00226, EC 2.2.1.6). Catalysed by acetolactate synthase I/III small subunit: ilvN (MCL31_09345).
- 2-Oxobutanoate <=> (S)-2-Aceto-2-hydroxybutanoate. Pyruvate + 2-Oxobutanoate <=> (S)-2-Aceto-2-hydroxybutanoate + CO2 (R08648, EC 2.2.1.6). Catalysed by acetolactate synthase I/III small subunit: ilvN.
- D-Fructose 6-phosphate <=> D-Fructose 1,6-bisphosphate. ATP + D-Fructose 6-phosphate <=> ADP + D-Fructose 1,6-bisphosphate (R00756, EC 2.7.1.11). Catalysed by 6-phosphofructokinase 1: pfkA (MCL31_08250).
- Phosphoenolpyruvate <=> Pyruvate. ATP + Pyruvate <=> ADP + Phosphoenolpyruvate (R00200, EC 2.7.1.40). Catalysed by pyruvate kinase: pykF (MCL31_04915), pyk (MCL31_11995).
- D-erythro-1-(Imidazol-4-yl)glycerol 3-phosphate <=> 3-(Imidazol-4-yl)-2-oxopropyl phosphate. D-erythro-1-(Imidazol-4-yl)glycerol 3-phosphate <=> 3-(Imidazol-4-yl)-2-oxopropyl phosphate + H2O (R03457, EC 4.2.1.19). Catalysed by imidazoleglycerol-phosphate dehydratase / histidinol-phosphatase: hisB (MCL31_01075).
- 3-(Imidazol-4-yl)-2-oxopropyl phosphate <=> L-Histidinol phosphate. L-Histidinol phosphate + 2-Oxoglutarate <=> 3-(Imidazol-4-yl)-2-oxopropyl phosphate + L-Glutamate (R03243, EC 2.6.1.9). Catalysed by histidinol-phosphate aminotransferase: hisC.
- L-Histidinol phosphate <=> L-Histidinol. L-Histidinol phosphate + H2O <=> L-Histidinol + Orthophosphate (R03013, EC 3.1.3.15). Catalysed by imidazoleglycerol-phosphate dehydratase / histidinol-phosphatase: hisB.
- UDP-N-acetyl-alpha-D-glucosamine <=> UDP-3-O-(3-hydroxytetradecanoyl)-N-acetylglucosamine. (3R)-3-Hydroxytetradecanoyl-[acyl-carrier protein] + UDP-N-acetyl-alpha-D-glucosamine <=> Acyl-carrier protein + UDP-3-O-(3-hydroxytetradecanoyl)-N-acetylglucosamine (R04567, EC 2.3.1.129). Catalysed by UDP-N-acetylglucosamine acyltransferase: lpxA (MCL31_10625).
- UDP-3-O-(3-hydroxytetradecanoyl)-N-acetylglucosamine <=> UDP-3-O-(3-hydroxytetradecanoyl)-D-glucosamine. UDP-3-O-(3-hydroxytetradecanoyl)-N-acetylglucosamine + H2O <=> UDP-3-O-(3-hydroxytetradecanoyl)-D-glucosamine + Acetate (R04587, EC 3.5.1.108). Catalysed by UDP-3-O-[3-hydroxymyristoyl] N-acetylglucosamine deacetylase: lpxC (MCL31_09745).
- UDP-2,3-bis(3-hydroxytetradecanoyl)glucosamine + Lipid X <=> Lipid A disaccharide. UDP-2,3-bis(3-hydroxytetradecanoyl)glucosamine + Lipid X <=> UDP + Lipid A disaccharide (R04606, EC 2.4.1.182). Catalysed by lipid-A-disaccharide synthase: lpxB (MCL31_10630).
- Glycine <=> Ammonia. Glycine + Tetrahydrofolate + NAD+ <=> 5,10-Methylenetetrahydrofolate + Ammonia + CO2 + NADH + H+ (R01221, EC 1.4.1.27). Catalysed by glycine cleavage system T protein (aminomethyltransferase): gcvT (MCL31_18575).
- Malonyl-[acp] methyl ester <=> 3-Ketoglutaryl-[acp] methyl ester. Malonyl-[acp] methyl ester + Malonyl-[acyl-carrier protein] <=> 3-Ketoglutaryl-[acp] methyl ester + CO2 + Acyl-carrier protein (R10115, EC 2.3.1.41). Catalysed by 3-oxoacyl-[acyl-carrier-protein] synthase I: fabB.
- Glutaryl-[acp] methyl ester <=> 3-Ketopimeloyl-[acp] methyl ester. Glutaryl-[acp] methyl ester + Malonyl-[acyl-carrier protein] <=> 3-Ketopimeloyl-[acp] methyl ester + CO2 + Acyl-carrier protein (R10119, EC 2.3.1.41). Catalysed by 3-oxoacyl-[acyl-carrier-protein] synthase I: fabB.
- Pimeloyl-[acyl-carrier protein] methyl ester <=> Pimeloyl-[acyl-carrier protein]. Pimeloyl-[acyl-carrier protein] methyl ester + H2O <=> Pimeloyl-[acyl-carrier protein] + Methanol (R09725, EC 3.1.1.85). Catalysed by pimeloyl-[acyl-carrier protein] methyl ester esterase: bioH (MCL31_06065).
- Uridine <=> alpha-D-Ribose 1-phosphate. Uridine + Orthophosphate <=> Uracil + alpha-D-Ribose 1-phosphate (R01876, EC 2.4.2.3). Catalysed by uridine phosphorylase: udp (MCL31_02145).
- GTP <=> 2,5-Diamino-6-(5-phospho-D-ribosylamino)pyrimidin-4(3H)-one. GTP + 4 H2O <=> Formate + 2,5-Diamino-6-(5-phospho-D-ribosylamino)pyrimidin-4(3H)-one + 2 Orthophosphate (R00425, EC 3.5.4.25). Catalysed by 3,4-dihydroxy 2-butanone 4-phosphate synthase / GTP cyclohydrolase II: ribB (MCL31_10525).
- D-Ribulose 5-phosphate <=> L-3,4-Dihydroxybutan-2-one 4-phosphate. D-Ribulose 5-phosphate <=> L-3,4-Dihydroxybutan-2-one 4-phosphate + Formate (R07281, EC 4.1.99.12). Catalysed by 3,4-dihydroxy 2-butanone 4-phosphate synthase / GTP cyclohydrolase II: ribB.
- Thiamin monophosphate <=> Thiamin diphosphate. ATP + Thiamin monophosphate <=> ADP + Thiamin diphosphate (R00617, EC 2.7.4.16). Catalysed by thiamine-monophosphate kinase: thiL (MCL31_10540).
- 2-Polyprenyl-6-hydroxyphenol <=> 2-Polyprenyl-6-methoxyphenol. 2-Polyprenyl-6-hydroxyphenol + S-Adenosyl-L-methionine <=> 2-Polyprenyl-6-methoxyphenol + S-Adenosyl-L-homocysteine (R08769, EC 2.1.1.222). Catalysed by 2-polyprenyl-6-hydroxyphenyl methylase / 3-demethylubiquinone-9 3-methyltransferase: ubiG (MCL31_00450).
- 3-Demethylubiquinol <=> Ubiquinol. S-Adenosyl-L-methionine + 3-Demethylubiquinol <=> S-Adenosyl-L-homocysteine + Ubiquinol (R12657, EC 2.1.1.64). Catalysed by 2-polyprenyl-6-hydroxyphenyl methylase / 3-demethylubiquinone-9 3-methyltransferase: ubiG.
- (2S,4S)-4-Hydroxy-2,3,4,5-tetrahydrodipicolinate <=> 2,3,4,5-Tetrahydrodipicolinate. 2,3,4,5-Tetrahydrodipicolinate + NAD+ + H2O <=> (2S,4S)-4-Hydroxy-2,3,4,5-tetrahydrodipicolinate + NADH + H+ (R04198, EC 1.17.1.8). Catalysed by 4-hydroxy-tetrahydrodipicolinate reductase: dapB (MCL31_09765).
- (2S,4S)-4-Hydroxy-2,3,4,5-tetrahydrodipicolinate <=> 2,3,4,5-Tetrahydrodipicolinate. 2,3,4,5-Tetrahydrodipicolinate + NADP+ + H2O <=> (2S,4S)-4-Hydroxy-2,3,4,5-tetrahydrodipicolinate + NADPH + H+ (R04199, EC 1.17.1.8). Catalysed by 4-hydroxy-tetrahydrodipicolinate reductase: dapB.
- LL-2,6-Diaminoheptanedioate <=> meso-2,6-Diaminoheptanedioate (R02735, EC 5.1.1.7). Catalysed by diaminopimelate epimerase: dapF (MCL31_06465).
- 2,3,4,5-Tetrahydrodipicolinate <=> N-Succinyl-2-L-amino-6-oxoheptanedioate. Succinyl-CoA + 2,3,4,5-Tetrahydrodipicolinate + H2O <=> CoA + N-Succinyl-2-L-amino-6-oxoheptanedioate (R04365, EC 2.3.1.117). Catalysed by 2,3,4,5-tetrahydropyridine-2,6-dicarboxylate N-succinyltransferase: dapD (MCL31_10265).
- 5-Carboxy-2-pentenoyl-CoA <=> (3S)-3-Hydroxyadipyl-CoA. 5-Carboxy-2-pentenoyl-CoA + H2O <=> (3S)-3-Hydroxyadipyl-CoA (R06942, EC 4.2.1.17). Catalysed by 3-hydroxyacyl-CoA dehydrogenase / enoyl-CoA hydratase / 3-hydroxybutyryl-CoA epimerase: fadJ.
- (3S)-3-Hydroxyadipyl-CoA <=> 3-Oxoadipyl-CoA. (3S)-3-Hydroxyadipyl-CoA + NAD+ <=> 3-Oxoadipyl-CoA + NADH + H+ (R06941, EC 1.1.1.35). Catalysed by 3-hydroxyacyl-CoA dehydrogenase / enoyl-CoA hydratase / 3-hydroxybutyryl-CoA epimerase: fadJ.
- 3-Oxoadipyl-CoA <=> Succinyl-CoA. Succinyl-CoA + Acetyl-CoA <=> CoA + 3-Oxoadipyl-CoA (R00829, EC 2.3.1.16). Catalysed by acetyl-CoA acyltransferase: fadI, fadA.
- Deamino-NAD+ <=> NAD+. ATP + Deamino-NAD+ + Ammonia <=> AMP + Diphosphate + NAD+ (R00189, EC 6.3.1.5). Catalysed by NAD+ synthase: nadE (MCL31_14650).
- (Z)-But-2-ene-1,2,3-tricarboxylate <=> (2S,3R)-3-Hydroxybutane-1,2,3-tricarboxylate. (2S,3R)-3-Hydroxybutane-1,2,3-tricarboxylate <=> (Z)-But-2-ene-1,2,3-tricarboxylate + H2O (R04425, EC 4.2.1.99). Catalysed by aconitate hydratase 2 / 2-methylisocitrate dehydratase: acnB.
- (2S,3R)-3-Hydroxybutane-1,2,3-tricarboxylate <=> Succinate. (2S,3R)-3-Hydroxybutane-1,2,3-tricarboxylate <=> Pyruvate + Succinate (R00409, EC 4.1.3.30). Catalysed by isocitrate/methylisocitrate lyase: aceA (MCL31_03485); methylisocitrate lyase: prpB (MCL31_00295).
- 2-C-Methyl-D-erythritol 2,4-cyclodiphosphate <=> 1-Hydroxy-2-methyl-2-butenyl 4-diphosphate. 2-C-Methyl-D-erythritol 2,4-cyclodiphosphate + 2 Reduced ferredoxin <=> 1-Hydroxy-2-methyl-2-butenyl 4-diphosphate + H2O + 2 Oxidized ferredoxin (R08689, EC 1.17.7.1). Catalysed by (E)-4-hydroxy-3-methylbut-2-enyl-diphosphate synthase: ispG (MCL31_03380).
- 2-C-Methyl-D-erythritol 2,4-cyclodiphosphate <=> 1-Hydroxy-2-methyl-2-butenyl 4-diphosphate. 1-Hydroxy-2-methyl-2-butenyl 4-diphosphate + H2O + Oxidized flavodoxin <=> 2-C-Methyl-D-erythritol 2,4-cyclodiphosphate + Reduced flavodoxin (R10859, EC 1.17.7.3). Catalysed by (E)-4-hydroxy-3-methylbut-2-enyl-diphosphate synthase: ispG.
- Pantetheine 4'-phosphate <=> Dephospho-CoA. ATP + Pantetheine 4'-phosphate <=> Diphosphate + Dephospho-CoA (R03035, EC 2.7.7.3). Catalysed by pantetheine-phosphate adenylyltransferase: coaD (MCL31_07710).
- 7,8-Dihydroneopterin 3'-triphosphate <=> 6-Carboxy-5,6,7,8-tetrahydropterin. 7,8-Dihydroneopterin 3'-triphosphate + H2O <=> 6-Carboxy-5,6,7,8-tetrahydropterin + Acetaldehyde + Triphosphate (R09959, EC 4.1.2.50). Catalysed by 6-pyruvoyltetrahydropterin/6-carboxytetrahydropterin synthase: queD (MCL31_13830).
- 7-Carboxy-7-carbaguanine <=> 7-Cyano-7-carbaguanine. 2 ATP + Ammonia + 7-Carboxy-7-carbaguanine <=> 2 AMP + 2 Diphosphate + 7-Cyano-7-carbaguanine (R09978, EC 6.3.4.20). Catalysed by 7-cyano-7-deazaguanine synthase: queC (MCL31_00250).
